Fragaria_vesca_SEED_model (dengxiao01/model_contorl): Citrate cycle (TCA cycle)
Organism: Fragaria vesca
16 reactions and 15 genes.
The model file names no subsystems; reactions are grouped by the subsystem or pathway that their identifiers have in BiGG, VMH, KEGG or MetaCyc, so a group may be only a fragment of its pathway.

- NAD + L-Malate <-> NADH + Oxaloacetate + H+ in the cytosol_0. (S)-malate:NAD+ oxidoreductase (EC 1.1.1.299, 1.1.1.37), encoded by mrna24680.1-v1.0-hybrid or mrna05605.1-v1.0-hybrid or mrna26017.1-v1.0-hybrid or mrna11464.1-v1.0-hybrid or mrna19712.1-v1.0-hybrid.
- ATP + CoA + Citrate <-> ADP + Phosphate + Acetyl-CoA + Oxaloacetate in the cytosol_0. acetyl CoA oxaloacetate C acetyltransferase pro S carboxymethyl forming ADP phosphorylating (EC 2.3.3.8), encoded by mrna22983.1-v1.0-hybrid or mrna05118.1-v1.0-hybrid.
- NAD + L-Malate <-> NADH + Oxaloacetate + H+ in the stroma_0. (S)-malate:NAD+ oxidoreductase (EC 1.1.1.299, 1.1.1.37), encoded by mrna24680.1-v1.0-hybrid or mrna05605.1-v1.0-hybrid or mrna26017.1-v1.0-hybrid or mrna11464.1-v1.0-hybrid or mrna19712.1-v1.0-hybrid.
- NAD + L-Malate <-> NADH + Oxaloacetate + H+ in the mitochondria_0. (S)-malate:NAD+ oxidoreductase (EC 1.1.1.299, 1.1.1.37), encoded by mrna24680.1-v1.0-hybrid or mrna05605.1-v1.0-hybrid or mrna26017.1-v1.0-hybrid or mrna11464.1-v1.0-hybrid or mrna19712.1-v1.0-hybrid.
- H2O + Acetyl-CoA + Oxaloacetate -> CoA + H+ + Citrate in the mitochondria_0. citrate condensing enzyme m0 (EC 2.3.3.1, 2.3.3.16, 2.3.3.3), encoded by mrna26778.1-v1.0-hybrid or mrna00583.1-v1.0-hybrid.
- Citrate <-> H2O + cis-Aconitate in the mitochondria_0. citrate hydro lyase cis aconitate forming m0 (EC 4.2.1.3, 4.2.1.4), encoded by mrna23775.1-v1.0-hybrid or mrna14541.1-v1.0-hybrid.
- D-threo-Isocitric acid <-> H2O + cis-Aconitate in the mitochondria_0. isocitrate hydro lyase cis aconitate forming m0 (EC 4.2.1.3), encoded by mrna23775.1-v1.0-hybrid or mrna14541.1-v1.0-hybrid.
- NAD + L-Malate <-> NADH + Oxaloacetate + H+ in the peroxisome_0. (S)-malate:NAD+ oxidoreductase (EC 1.1.1.299, 1.1.1.37), encoded by mrna24680.1-v1.0-hybrid or mrna05605.1-v1.0-hybrid or mrna26017.1-v1.0-hybrid or mrna11464.1-v1.0-hybrid or mrna19712.1-v1.0-hybrid.
- H2O + Acetyl-CoA + Oxaloacetate -> CoA + H+ + Citrate in the peroxisome_0. citrate condensing enzyme x0 (EC 2.3.3.1, 2.3.3.16, 2.3.3.3), encoded by mrna26778.1-v1.0-hybrid or mrna00583.1-v1.0-hybrid.
- ATP + CoA + Succinate <-> ADP + Phosphate + Succinyl-CoA in the mitochondria_0. Succinate:CoA ligase (ADP-forming) (EC 6.2.1.5), encoded by mrna08289.1-v1.0-hybrid.
- L-Malate <-> H2O + Fumarate in the mitochondria_0. S malate hydro lyase fumarate forming m0 (EC 4.2.1.2), encoded by mrna11092.1-v1.0-hybrid or mrna11091.1-v1.0-hybrid.
- Citrate <-> H2O + cis-Aconitate in the cytosol_0. citrate hydro lyase cis aconitate forming (EC 4.2.1.3, 4.2.1.4), encoded by mrna23775.1-v1.0-hybrid or mrna14541.1-v1.0-hybrid.
- D-threo-Isocitric acid <-> H2O + cis-Aconitate in the cytosol_0. isocitrate hydro lyase cis aconitate forming (EC 4.2.1.3), encoded by mrna23775.1-v1.0-hybrid or mrna14541.1-v1.0-hybrid.
- Citrate <-> H2O + cis-Aconitate in the stroma_0. citrate hydro lyase cis aconitate forming d0 (EC 4.2.1.3, 4.2.1.4), encoded by mrna23775.1-v1.0-hybrid or mrna14541.1-v1.0-hybrid.
- D-threo-Isocitric acid <-> H2O + cis-Aconitate in the stroma_0. isocitrate hydro lyase cis aconitate forming d0 (EC 4.2.1.3), encoded by mrna23775.1-v1.0-hybrid or mrna14541.1-v1.0-hybrid.
- NAD + D-threo-Isocitric acid -> NADH + CO2 + 2-Oxoglutarate in the mitochondria_0. Isocitrate NAD plus oxidoreductase decarboxylating m0 (EC 1.1.1.286, 1.1.1.41), encoded by mrna09754.1-v1.0-hybrid.